filtered-Reactions.tbl (DriesClose/Validation-PaRMMoSaHN): CDP-diacylglycerol biosynthesis I
Organism: an organism or community that the file does not name
17 reactions and 2 genes.

1. sn-Glycerol-3-phosphate:NAD+ 2-oxidoreductase (rxn00611_c0), EC 1.1.1.8
   H+ + NADH + Glycerone-phosphate => NAD + Glycerol-3-phosphate  (cytosol)
   Genes: KDHFCO_05840

2. sn-Glycerol-3-phosphate:NADP+ 2-oxidoreductase (rxn00612_c0), EC 1.1.1.94
   H+ + NADPH + Glycerone-phosphate => NADP + Glycerol-3-phosphate  (cytosol)
   Genes: KDHFCO_05840

3. CTP:phosphatidate cytidyltransferase (rxn06043_c0), EC 2.7.7.41
   CTP + 1,2-diacyl-sn-glycerol 3-phosphate <=> PPi + H+ + CDP-diacylglycerol  (cytosol)
   Genes: KDHFCO_12530

4. CDP-diacylglycerol synthetase (n-C12:0) (rxn08306_c0), EC 2.7.7.41
   CTP + 1,2-didodecanoyl-sn-glycerol 3-phosphate => PPi + H+ + CDP-1,2-didodecanoylglycerol  (cytosol)
   Genes: KDHFCO_12530

5. CDP-diacylglycerol synthetase (n-C14:0) (rxn08307_c0), EC 2.7.7.41
   CTP + 1,2-ditetradecanoyl-sn-glycerol 3-phosphate => PPi + H+ + CDP-1,2-ditetradecanoylglycerol  (cytosol)
   Genes: KDHFCO_12530

6. CDP-diacylglycerol synthetase (n-C14:1) (rxn08308_c0), EC 2.7.7.41
   CTP + 1,2-ditetradec-7-enoyl-sn-glycerol 3-phosphate => PPi + H+ + CDP-1,2-ditetradec-7-enoylglycerol  (cytosol)
   Genes: KDHFCO_12530

7. CDP-diacylglycerol synthetase (n-C16:0) (rxn08309_c0), EC 2.7.7.41
   CTP + 1,2-dihexadecanoyl-sn-glycerol 3-phosphate => PPi + H+ + CDP-1,2-dihexadecanoylglycerol  (cytosol)
   Genes: KDHFCO_12530

8. CDP-diacylglycerol synthetase (n-C16:1) (rxn08310_c0), EC 2.7.7.41
   CTP + 1,2-dihexadec-9-enoyl-sn-glycerol 3-phosphate => PPi + H+ + CDP-1,2-dihexadec-9-enoylglycerol  (cytosol)
   Genes: KDHFCO_12530

9. CDP-diacylglycerol synthetase (n-C18:0) (rxn08311_c0), EC 2.7.7.41
   CTP + 1,2-dioctadecanoyl-sn-glycerol 3-phosphate => PPi + H+ + CDP-1,2-dioctadecanoylglycerol  (cytosol)
   Genes: KDHFCO_12530

10. CDP-diacylglycerol synthetase (n-C18:1) (rxn08312_c0), EC 2.7.7.41
   CTP + 1,2-dioctadec-11-enoyl-sn-glycerol 3-phosphate => PPi + H+ + CDP-1,2-dioctadec-11-enoylglycerol  (cytosol)
   Genes: KDHFCO_12530

11. isoheptadecanoyl-phosphatidate cytidylyltransferase (rxn10220_c0), EC 2.7.7.41
   CTP + 1,2-diisoheptadecanoyl-sn-glycerol 3-phosphate <=> PPi + H+ + CDP-1,2-diisoheptadecanoylglycerol  (cytosol)
   Genes: KDHFCO_12530

12. anteisoheptadecanoyl-phosphatidate cytidylyltransferase (rxn10221_c0), EC 2.7.7.41
   CTP + 1,2-dianteisoheptadecanoyl-sn-glycerol 3-phosphate <=> PPi + H+ + CDP-1,2-dianteisoheptadecanoylglycerol  (cytosol)
   Genes: KDHFCO_12530

13. isotetradecanoyl-phosphatidate cytidylyltransferase (rxn10222_c0), EC 2.7.7.41
   CTP + 1,2-diisotetradecanoyl-sn-glycerol 3-phosphate <=> PPi + H+ + CDP-1,2-diisotetradecanoylglycerol  (cytosol)
   Genes: KDHFCO_12530

14. isopentadecanoyl-phosphatidate cytidylyltransferase (rxn10223_c0), EC 2.7.7.41
   CTP + 1,2-diisopentadecanoyl-sn-glycerol 3-phosphate <=> PPi + H+ + CDP-1,2-diisopentadecanoylglycerol  (cytosol)
   Genes: KDHFCO_12530

15. anteisopentadecanoyl-phosphatidate cytidylyltransferase (rxn10224_c0), EC 2.7.7.41
   CTP + 1,2-dianteisopentadecanoyl-sn-glycerol 3-phosphate <=> PPi + H+ + CDP-1,2-dianteisopentadecanoylglycerol  (cytosol)
   Genes: KDHFCO_12530

16. isohexadecanoyl-phosphatidate cytidylyltransferase (rxn10225_c0), EC 2.7.7.41
   CTP + 1,2-diisohexadecanoyl-sn-glycerol 3-phosphate <=> PPi + H+ + CDP-1,2-diisohexadecanoylglycerol  (cytosol)
   Genes: KDHFCO_12530

17. CDP-2-O-(3'-hydroxy)geranyl-3-O-geranyl-sn-glycerol synthase (rxn10457_c0), EC 2.7.7.41
   CTP + 2-O-(3’-hydroxy)geranyl-3-O-geranyl-sn-glycerol => PPi + CDP-2-O-(3’-hydroxy)geranyl-3-O-geranyl-sn-glycerol  (cytosol)
   Genes: KDHFCO_12530